Pentose phosphate pathway in Escherichia coli P0302293 6
Subsystem of AGORA2 Escherichia coli P0302293 6, a genome-scale metabolic model of Escherichia coli P0302293 6, version 2.01. It holds 27 reactions and 22 genes.

reaction | equation | compartment | EC | gene rule | PMID
5DGLCNR: 5-dehydro-D-gluconate reductase | 5-Dehydro-D-gluconate + H+ + NADPH ⇌ D-gluconate + NADP+ | cytosol | 1.1.1.69 | - | -
GNK: gluconokinase | ATP + D-gluconate → 6-Phospho-D-gluconate + ADP + H+ | cytosol | 2.7.1.12 | ECP03022936_RS06450 | -
EDD: 6-phosphogluconate dehydratase | 6-Phospho-D-gluconate → 2-Dehydro-3-deoxy-D-gluconate 6-phosphate + H2O | cytosol | 4.2.1.12 | 1116076.3.2074_2.peg | -
EDA: 2-dehydro-3-deoxy-phosphogluconate aldolase | 2-Dehydro-3-deoxy-D-gluconate 6-phosphate → Glyceraldehyde 3-phosphate + Pyruvate | cytosol | 4.1.2.14 | - | -
DRPAr: 2-Deoxy-D-ribose-5-phosphate acetaldehyde-lyase | 2-deoxy-D-ribose 5-phosphate(2-) ⇌ Acetaldehyde + Glyceraldehyde 3-phosphate | cytosol | 4.1.2.4 | ECP03022936_RS01455 | -
TALA: Transaldolase | Glyceraldehyde 3-phosphate + Sedoheptulose 7-phosphate ⇌ D-Erythrose 4-phosphate + D-Fructose 6-phosphate | cytosol | 2.2.1.2 | 1116076.3.2717_41.peg or 1116076.3.4_41.peg | -
FBA3: Sedoheptulose 1,7-bisphosphate D-glyceraldehyde-3-phosphate-lyase | Sedoheptulose 1,7-bisphosphate ⇌ Dihydroxyacetone phosphate + D-Erythrose 4-phosphate | cytosol | 4.1.2.13 | ECP03022936_RS08930 or ECP03022936_RS12905 | -
TKT2: Transketolase | D-Erythrose 4-phosphate + D-xylulose 5-phosphate(2-) ⇌ D-Fructose 6-phosphate + Glyceraldehyde 3-phosphate | cytosol | 2.2.1.1 | 1116076.3.2718_42.peg or 1116076.3.3251_42.peg | -
TKT1: Transketolase | alpha-D-Ribose 5-phosphate + D-xylulose 5-phosphate(2-) ⇌ Glyceraldehyde 3-phosphate + Sedoheptulose 7-phosphate | cytosol | 2.2.1.1 | 1116076.3.2718_42.peg or 1116076.3.3251_42.peg | -
PFK_3: ATPSedoheptulose 7-phosphate 1-phosphotransferase | ATP + Sedoheptulose 7-phosphate → ADP + H+ + Sedoheptulose 1,7-bisphosphate | cytosol | 2.7.1.11 | ECP03022936_RS03830 | -
GND: Phosphogluconate Dehydrogenase | 6-Phospho-D-gluconate + NADP+ → CO2 + NADPH + D-ribulose 5-phosphate(2-) | cytosol | 1.1.1.351, 1.1.1.44 | 1116076.3.2293_18.peg | -
RPE: Ribulose 5-Phosphate 3-Epimerase | D-ribulose 5-phosphate(2-) ⇌ D-xylulose 5-phosphate(2-) | cytosol | 5.1.3.1 | ECP03022936_RS06720 | -
RPI: Ribose-5-Phosphate Isomerase | alpha-D-Ribose 5-phosphate ⇌ D-ribulose 5-phosphate(2-) | cytosol | 5.3.1.6 | 1116076.3.4488_40.peg | -
DRBK: Deoxyribokinase | ATP + 2-deoxy-D-ribose → 2-deoxy-D-ribose 5-phosphate(2-) + ADP + H+ | cytosol | 2.7.1.15 | ECP03022936_RS04665 or ECP03022936_RS08040 | -
r0570: 2-Deoxy-D-Ribose 1-Phosphate 1, 5-Phosphomutase Ec:5.4.2.7 | 2-Deoxy-D-ribose 1-phosphate ⇌ 2-deoxy-D-ribose 5-phosphate(2-) | cytosol | 5.4.2.7 | ECP03022936_RS01445 | -
G6PDH2: glucose 6-phosphate dehydrogenase | D-Glucose 6-phosphate + NADP+ → 6-phospho-D-glucono-1,5-lactone + H+ + NADPH | cytosol | - | ECP03022936_RS14245 | -
PGL: 6-Phosphogluconolactonase | 6-phospho-D-glucono-1,5-lactone + H2O → 6-Phospho-D-gluconate + H+ | cytosol | 3.1.1.31 | 1116076.3.787_32.peg | -
GLCDepp: Glucose dehydrogenase (ubiquinone-8 as acceptor), periplasmatic | D-glucose [periplasm] + H2O [periplasm] + Ubiquinone-8 [cytosol] → D-gluconate [periplasm] + H+ [periplasm] + Ubiquinol-8 [cytosol] | several | - | - | -
GNOXmq: beta-D-Glucose:quinone 1-oxoreductase (menaquinone) | beta D-glucose + Menaquinone 8 ⇌ Gluconolactone + Menaquinol 8 | cytosol | - | 1116076.3.123_17.peg | -
GNOXuqi: beta-D-Glucose:quinone 1-oxoreductase (ubiquinone), irreversible | beta D-glucose + Ubiquinone-8 → Gluconolactone + Ubiquinol-8 | cytosol | - | 1116076.3.123_17.peg | -
IDOND: L-idonate 5-dehydrogenase | 5-Dehydro-D-gluconate + H+ + NADH ⇌ L-Idonate + NAD+ | cytosol | 1.1.1.264 | - | -
PPM: Phosphopentomutase | alpha-D-Ribose 1-phosphate ⇌ alpha-D-Ribose 5-phosphate | cytosol | 5.4.2.-, 5.4.2.2, 5.4.2.7 | ECP03022936_RS01445 | -
PRPPS: Phosphoribosylpyrophosphate Synthetase | ATP + alpha-D-Ribose 5-phosphate ⇌ AMP + H+ + 5-Phospho-alpha-D-ribose 1-diphosphate | cytosol | 2.7.6.1 | ECP03022936_RS17265 | -
RBK: Ribokinase | ATP + D-ribose → ADP + H+ + alpha-D-Ribose 5-phosphate | cytosol | 2.7.1.15 | ECP03022936_RS08040 or ECP03022936_RS04665 | -
RBK_D: D-Ribulokinase | ATP + D-ribulose → ADP + H+ + D-ribulose 5-phosphate(2-) | cytosol | 2.7.1.47 | ECP03022936_RS23530 | -
RBK_L1: L-ribulokinase (L-ribulose) | ATP + L-Ribulose → ADP + H+ + L-Ribulose 5-phosphate | cytosol | 2.7.1.16 | ECP03022936_RS23530 | -
XYLK: Xylulokinase | ATP + D-xylulose → ADP + H+ + D-xylulose 5-phosphate(2-) | cytosol | 2.7.1.17 | ECP03022936_RS05675 | -

Genes: ECP03022936_RS04665, ECP03022936_RS08040, ECP03022936_RS01455, 1116076.3.2074_2.peg, ECP03022936_RS08930, ECP03022936_RS12905, ECP03022936_RS14245, 1116076.3.2293_18.peg, ECP03022936_RS06450, 1116076.3.123_17.peg, ECP03022936_RS03830, 1116076.3.787_32.peg, ECP03022936_RS01445, ECP03022936_RS17265, ECP03022936_RS23530, ECP03022936_RS06720, 1116076.3.4488_40.peg, 1116076.3.2717_41.peg, 1116076.3.4_41.peg, 1116076.3.2718_42.peg, 1116076.3.3251_42.peg, ECP03022936_RS05675